Hyphomicrobium-nitrativorans (paromita98/RECONSTRUCTION-OF-GENOME-SCALE-METABOLIC-MODEL): formaldehyde oxidation I
Organism: Hyphomicrobium nitrativorans
7 reactions.

- D-glucose-6-phosphate <=> D-fructose-6-phosphate in the cytosol. D-glucose-6-phosphate aldose-ketose-isomerase (EC 5.3.1.9), no gene assigned.
- beta-D-Glucose 6-phosphate <=> D-fructose-6-phosphate in the cytosol. beta-D-Glucose 6-phosphate ketol-isomerase (EC 5.3.1.9), no gene assigned.
- NADP + D-glucose-6-phosphate <=> H+ + NADPH + 6-phospho-D-glucono-1-5-lactone in the cytosol. D-glucose-6-phosphate:NADP+ 1-oxidoreductase (EC 1.1.1.49), no gene assigned.
- NADP + beta-D-Glucose 6-phosphate <=> H+ + NADPH + 6-phospho-D-glucono-1-5-lactone in the cytosol. beta-D-Glucose-6-phosphate:NADP+ 1-oxoreductase (EC 1.1.1.49), no gene assigned.
- NADP + 6-O-phosphonato-alpha-D-glucopyranose <=> H+ + NADPH + 6-phospho-D-glucono-1-5-lactone in the cytosol. D-glucose-6-phosphate:NADP+ 1-oxidoreductase (EC 1.1.1.49), no gene assigned.
- D-glucose-6-phosphate <=> beta-D-Glucose 6-phosphate in the cytosol. alpha-D-Glucose 6-phosphate ketol-isomerase (EC 5.3.1.9), no gene assigned.
- 6-O-phosphonato-alpha-D-glucopyranose <=> 6-O-phosphonato-beta-D-fructofuranose in the cytosol. alpha-D-Glucose 6-phosphate ketol-isomerase (EC 5.3.1.9), no gene assigned.